# Biosynthesis of amino acids - Cupriavidus necator NH9
KEGG pathway cuh01230
Organism: Cupriavidus necator NH9 (Prokaryotes > Bacteria > Betaproteobacteria > Cupriavidus)
Genes are placed on KEGG's reference pathway by orthology. The organism may not use every step.
Class: Pathway map

Valine/isoleucine biosynthesis, pyruvate => valine / 2-oxobutanoate => isoleucine (module M00019, complete in this genome):
1. Pyruvate => (S)-2-Acetolactate. (S)-2-Acetolactate + CO2 <=> 2 Pyruvate (R00226, EC 2.2.1.6). Catalysed by acetolactate synthase I/II/III large subunit: BJN34_05500, BJN34_11340, BJN34_24565, BJN34_24875, BJN34_30525; acetolactate synthase I/III small subunit: BJN34_05505.
2. (S)-2-Acetolactate <=> 3-Hydroxy-3-methyl-2-oxobutanoic acid (R05071, EC 1.1.1.86). Catalysed by ketol-acid reductoisomerase: BJN34_05510, BJN34_22515.
3. 3-Hydroxy-3-methyl-2-oxobutanoic acid => (R)-2,3-Dihydroxy-3-methylbutanoate. (R)-2,3-Dihydroxy-3-methylbutanoate + NADP+ <=> 3-Hydroxy-3-methyl-2-oxobutanoic acid + NADPH + H+ (R04440, EC 1.1.1.86). Catalysed by ketol-acid reductoisomerase: BJN34_05510, BJN34_22515.
Alternative to steps 2-3: (S)-2-Acetolactate => (R)-2,3-Dihydroxy-3-methylbutanoate. (R)-2,3-Dihydroxy-3-methylbutanoate + NADP+ <=> (S)-2-Acetolactate + NADPH + H+ (R04439, EC 1.1.1.86). Catalysed by ketol-acid reductoisomerase: BJN34_05510, BJN34_22515.
4. (R)-2,3-Dihydroxy-3-methylbutanoate => 3-Methyl-2-oxobutanoic acid. (R)-2,3-Dihydroxy-3-methylbutanoate <=> 3-Methyl-2-oxobutanoic acid + H2O (R04441, EC 4.2.1.9). Catalysed by dihydroxy-acid dehydratase: BJN34_15970, BJN34_23035.
5. 3-Methyl-2-oxobutanoic acid <=> L-Valine. L-Valine + 2-Oxoglutarate <=> 3-Methyl-2-oxobutanoic acid + L-Glutamate (R01214, EC 2.6.1.42). Catalysed by branched-chain amino acid aminotransferase: BJN34_03390, BJN34_25380.
6. New starting compound: 2-Oxobutanoate => (S)-2-Aceto-2-hydroxybutanoate. Pyruvate + 2-Oxobutanoate <=> (S)-2-Aceto-2-hydroxybutanoate + CO2 (R08648, EC 2.2.1.6). Catalysed by acetolactate synthase I/II/III large subunit: BJN34_05500, BJN34_11340, BJN34_24565, BJN34_24875, BJN34_30525; acetolactate synthase I/III small subunit: BJN34_05505.
7. (S)-2-Aceto-2-hydroxybutanoate <=> (R)-3-Hydroxy-3-methyl-2-oxopentanoate (R05069, EC 1.1.1.86). Catalysed by ketol-acid reductoisomerase: BJN34_05510, BJN34_22515.
8. (R)-3-Hydroxy-3-methyl-2-oxopentanoate => (R)-2,3-Dihydroxy-3-methylpentanoate. (R)-2,3-Dihydroxy-3-methylpentanoate + NADP+ <=> (R)-3-Hydroxy-3-methyl-2-oxopentanoate + NADPH + H+ (R05068, EC 1.1.1.86). Catalysed by ketol-acid reductoisomerase: BJN34_05510, BJN34_22515.
9. (R)-2,3-Dihydroxy-3-methylpentanoate => (S)-3-Methyl-2-oxopentanoic acid. (R)-2,3-Dihydroxy-3-methylpentanoate <=> (S)-3-Methyl-2-oxopentanoic acid + H2O (R05070, EC 4.2.1.9). Catalysed by dihydroxy-acid dehydratase: BJN34_15970, BJN34_23035.
10. (S)-3-Methyl-2-oxopentanoic acid <=> L-Isoleucine. L-Isoleucine + 2-Oxoglutarate <=> (S)-3-Methyl-2-oxopentanoic acid + L-Glutamate (R02199, EC 2.6.1.42). Catalysed by branched-chain amino acid aminotransferase: BJN34_03390, BJN34_25380.

Lysine biosynthesis, succinyl-DAP pathway, aspartate => lysine (module M00016, complete in this genome):
1. L-Aspartate => 4-Phospho-L-aspartate. ATP + L-Aspartate <=> ADP + 4-Phospho-L-aspartate (R00480, EC 2.7.2.4). Catalysed by aspartate kinase: BJN34_06425.
2. 4-Phospho-L-aspartate => L-Aspartate 4-semialdehyde. L-Aspartate 4-semialdehyde + Orthophosphate + NADP+ <=> 4-Phospho-L-aspartate + NADPH + H+ (R02291, EC 1.2.1.11). Catalysed by aspartate-semialdehyde dehydrogenase: BJN34_14025.
3. L-Aspartate 4-semialdehyde => (2S,4S)-4-Hydroxy-2,3,4,5-tetrahydrodipicolinate. L-Aspartate 4-semialdehyde + Pyruvate <=> (2S,4S)-4-Hydroxy-2,3,4,5-tetrahydrodipicolinate + H2O (R10147, EC 4.3.3.7). Catalysed by 4-hydroxy-tetrahydrodipicolinate synthase: BJN34_06325, BJN34_17085, BJN34_17120.
4. (2S,4S)-4-Hydroxy-2,3,4,5-tetrahydrodipicolinate => 2,3,4,5-Tetrahydrodipicolinate. 2,3,4,5-Tetrahydrodipicolinate + NAD+ + H2O <=> (2S,4S)-4-Hydroxy-2,3,4,5-tetrahydrodipicolinate + NADH + H+ (R04198, EC 1.17.1.8). Catalysed by 4-hydroxy-tetrahydrodipicolinate reductase: BJN34_16750, BJN34_17930. Alternatively: 2,3,4,5-Tetrahydrodipicolinate + NADP+ + H2O <=> (2S,4S)-4-Hydroxy-2,3,4,5-tetrahydrodipicolinate + NADPH + H+ (R04199, EC 1.17.1.8). Catalysed by 4-hydroxy-tetrahydrodipicolinate reductase: BJN34_16750, BJN34_17930.
5. 2,3,4,5-Tetrahydrodipicolinate => N-Succinyl-2-L-amino-6-oxoheptanedioate. Succinyl-CoA + 2,3,4,5-Tetrahydrodipicolinate + H2O <=> CoA + N-Succinyl-2-L-amino-6-oxoheptanedioate (R04365, EC 2.3.1.117). Catalysed by 2,3,4,5-tetrahydropyridine-2,6-dicarboxylate N-succinyltransferase: BJN34_10545.
6. N-Succinyl-2-L-amino-6-oxoheptanedioate => N-Succinyl-LL-2,6-diaminoheptanedioate. N-Succinyl-LL-2,6-diaminoheptanedioate + 2-Oxoglutarate <=> N-Succinyl-2-L-amino-6-oxoheptanedioate + L-Glutamate (R04475, EC 2.6.1.17). Catalysed by acetylornithine/N-succinyldiaminopimelate aminotransferase: BJN34_16165; N-succinyldiaminopimelate aminotransferase: BJN34_10540.
7. N-Succinyl-LL-2,6-diaminoheptanedioate => LL-2,6-Diaminoheptanedioate. N-Succinyl-LL-2,6-diaminoheptanedioate + H2O <=> Succinate + LL-2,6-Diaminoheptanedioate (R02734, EC 3.5.1.18). Catalysed by succinyl-diaminopimelate desuccinylase: BJN34_10560.
8. LL-2,6-Diaminoheptanedioate <=> meso-2,6-Diaminoheptanedioate (R02735, EC 5.1.1.7). Catalysed by diaminopimelate epimerase: BJN34_01045.
9. meso-2,6-Diaminoheptanedioate => L-Lysine. meso-2,6-Diaminoheptanedioate <=> L-Lysine + CO2 (R00451, EC 4.1.1.20). Catalysed by diaminopimelate decarboxylase: BJN34_18445.

Histidine biosynthesis, PRPP => histidine (module M00026, complete in this genome):
1. 5-Phospho-alpha-D-ribose 1-diphosphate => 1-(5-Phospho-D-ribosyl)-ATP. 1-(5-Phospho-D-ribosyl)-ATP + Diphosphate <=> ATP + 5-Phospho-alpha-D-ribose 1-diphosphate (R01071, EC 2.4.2.17). Catalysed by ATP phosphoribosyltransferase: BJN34_18310; ATP phosphoribosyltransferase regulatory subunit: BJN34_12015.
2. 1-(5-Phospho-D-ribosyl)-ATP => Phosphoribosyl-AMP. 1-(5-Phospho-D-ribosyl)-ATP + H2O <=> Phosphoribosyl-AMP + Diphosphate (R04035, EC 3.6.1.31). Catalysed by phosphoribosyl-ATP pyrophosphohydrolase: BJN34_18265.
3. Phosphoribosyl-AMP => 5-(5-Phospho-D-ribosylaminoformimino)-1-(5-phosphoribosyl)-imidazole-4-carboxamide. Phosphoribosyl-AMP + H2O <=> 5-(5-Phospho-D-ribosylaminoformimino)-1-(5-phosphoribosyl)-imidazole-4-carboxamide (R04037, EC 3.5.4.19). Catalysed by phosphoribosyl-AMP cyclohydrolase: BJN34_18270.
4. 5-(5-Phospho-D-ribosylaminoformimino)-1-(5-phosphoribosyl)-imidazole-4-carboxamide <=> N-(5'-Phospho-D-1'-ribulosylformimino)-5-amino-1-(5''-phospho-D-ribosyl)-4-imidazolecarboxamide (R04640, EC 5.3.1.16). Catalysed by phosphoribosylformimino-5-aminoimidazole carboxamide ribotide isomerase: BJN34_18280.
5. N-(5'-Phospho-D-1'-ribulosylformimino)-5-amino-1-(5''-phospho-D-ribosyl)-4-imidazolecarboxamide => D-erythro-1-(Imidazol-4-yl)glycerol 3-phosphate. N-(5'-Phospho-D-1'-ribulosylformimino)-5-amino-1-(5''-phospho-D-ribosyl)-4-imidazolecarboxamide + L-Glutamine <=> D-erythro-1-(Imidazol-4-yl)glycerol 3-phosphate + 1-(5'-Phosphoribosyl)-5-amino-4-imidazolecarboxamide + L-Glutamate (R04558, EC 4.3.2.10). Catalysed by imidazole glycerol-phosphate synthase subunit HisF: BJN34_18275; imidazole glycerol-phosphate synthase subunit HisH: BJN34_18285.
6. D-erythro-1-(Imidazol-4-yl)glycerol 3-phosphate => 3-(Imidazol-4-yl)-2-oxopropyl phosphate. D-erythro-1-(Imidazol-4-yl)glycerol 3-phosphate <=> 3-(Imidazol-4-yl)-2-oxopropyl phosphate + H2O (R03457, EC 4.2.1.19). Catalysed by imidazoleglycerol-phosphate dehydratase: BJN34_18295.
7. 3-(Imidazol-4-yl)-2-oxopropyl phosphate => L-Histidinol phosphate. L-Histidinol phosphate + 2-Oxoglutarate <=> 3-(Imidazol-4-yl)-2-oxopropyl phosphate + L-Glutamate (R03243, EC 2.6.1.9). Catalysed by histidinol-phosphate aminotransferase: BJN34_04470, BJN34_18300.
8. L-Histidinol phosphate => L-Histidinol. L-Histidinol phosphate + H2O <=> L-Histidinol + Orthophosphate (R03013, EC 3.1.3.15). Catalysed by histidinol-phosphatase: BJN34_16455, BJN34_27485.
9. L-Histidinol => L-Histidinal. L-Histidinol + NAD+ <=> L-Histidinal + NADH + H+ (R03012, EC 1.1.1.23). Catalysed by histidinol dehydrogenase: BJN34_18305.
10. L-Histidinal => L-Histidine. L-Histidinal + H2O + NAD+ <=> L-Histidine + NADH + H+ (R01163, EC 1.1.1.23). Catalysed by histidinol dehydrogenase: BJN34_18305.

Shikimate pathway, phosphoenolpyruvate + erythrose-4P => chorismate (module M00022, complete in this genome):
1. Phosphoenolpyruvate + D-Erythrose 4-phosphate => 2-Dehydro-3-deoxy-D-arabino-heptonate 7-phosphate. Phosphoenolpyruvate + D-Erythrose 4-phosphate + H2O <=> 2-Dehydro-3-deoxy-D-arabino-heptonate 7-phosphate + Orthophosphate (R01826, EC 2.5.1.54). Catalysed by 3-deoxy-7-phosphoheptulonate synthase: BJN34_05925, BJN34_27045.
2. 2-Dehydro-3-deoxy-D-arabino-heptonate 7-phosphate => 3-Dehydroquinate. 2-Dehydro-3-deoxy-D-arabino-heptonate 7-phosphate <=> 3-Dehydroquinate + Orthophosphate (R03083, EC 4.2.3.4). Catalysed by 3-dehydroquinate synthase: BJN34_18395.
3. 3-Dehydroquinate => 3-Dehydroshikimate. 3-Dehydroquinate <=> 3-Dehydroshikimate + H2O (R03084, EC 4.2.1.10). Catalysed by 3-dehydroquinate dehydratase II: BJN34_16900, BJN34_31935.
4. 3-Dehydroshikimate => Shikimate. Shikimate + NADP+ <=> 3-Dehydroshikimate + NADPH + H+ (R02413, EC 1.1.1.25). Catalysed by shikimate dehydrogenase: BJN34_16855, BJN34_28485.
5. Shikimate => Shikimate 3-phosphate. ATP + Shikimate <=> ADP + Shikimate 3-phosphate (R02412, EC 2.7.1.71). Catalysed by shikimate kinase: BJN34_18400.
6. Shikimate 3-phosphate => 5-O-(1-Carboxyvinyl)-3-phosphoshikimate. Phosphoenolpyruvate + Shikimate 3-phosphate <=> Orthophosphate + 5-O-(1-Carboxyvinyl)-3-phosphoshikimate (R03460, EC 2.5.1.19). Catalysed by 3-phosphoshikimate 1-carboxyvinyltransferase: BJN34_04480.
7. 5-O-(1-Carboxyvinyl)-3-phosphoshikimate => Chorismate. 5-O-(1-Carboxyvinyl)-3-phosphoshikimate <=> Chorismate + Orthophosphate (R01714, EC 4.2.3.5). Catalysed by chorismate synthase: BJN34_06735.

Tryptophan biosynthesis, chorismate => tryptophan (module M00023, complete in this genome):
1. Chorismate => Anthranilate. Chorismate + Ammonia <=> Anthranilate + Pyruvate + H2O (R00985, EC 4.1.3.27). Catalysed by anthranilate synthase component I: BJN34_17770; anthranilate synthase component II: BJN34_17775. Alternatively: Chorismate + L-Glutamine <=> Anthranilate + Pyruvate + L-Glutamate (R00986, EC 4.1.3.27). Catalysed by anthranilate synthase component I: BJN34_17770; anthranilate synthase component II: BJN34_17775.
2. Anthranilate => N-(5-Phospho-D-ribosyl)anthranilate. N-(5-Phospho-D-ribosyl)anthranilate + Diphosphate <=> Anthranilate + 5-Phospho-alpha-D-ribose 1-diphosphate (R01073, EC 2.4.2.18). Catalysed by anthranilate phosphoribosyltransferase: BJN34_17780.
3. N-(5-Phospho-D-ribosyl)anthranilate <=> 1-(2-Carboxyphenylamino)-1-deoxy-D-ribulose 5-phosphate (R03509, EC 5.3.1.24). Catalysed by phosphoribosylanthranilate isomerase: BJN34_14010.
4. 1-(2-Carboxyphenylamino)-1-deoxy-D-ribulose 5-phosphate => Indoleglycerol phosphate. 1-(2-Carboxyphenylamino)-1-deoxy-D-ribulose 5-phosphate <=> Indoleglycerol phosphate + CO2 + H2O (R03508, EC 4.1.1.48). Catalysed by indole-3-glycerol phosphate synthase: trpC (BJN34_17785).
5. Indoleglycerol phosphate => L-Tryptophan. L-Serine + Indoleglycerol phosphate <=> L-Tryptophan + D-Glyceraldehyde 3-phosphate + H2O (R02722, EC 4.2.1.20). Catalysed by tryptophan synthase alpha chain: BJN34_13995; tryptophan synthase beta chain: BJN34_14005.

Ornithine biosynthesis, glutamate => ornithine (module M00028, complete in this genome):
1. L-Glutamate => N-Acetyl-L-glutamate. Acetyl-CoA + L-Glutamate <=> CoA + N-Acetyl-L-glutamate (R00259, EC 2.3.1.1). Catalysed by amino-acid N-acetyltransferase: BJN34_0030, BJN34_01395, BJN34_01425, BJN34_01615, BJN34_0210, BJN34_14855, BJN34_21330, BJN34_21455, BJN34_34595; glutamate N-acetyltransferase / amino-acid N-acetyltransferase: BJN34_17490; amino-acid N-acetyltransferase: BJN34_11940.
2. N-Acetyl-L-glutamate => N-Acetyl-L-glutamate 5-phosphate. ATP + N-Acetyl-L-glutamate <=> ADP + N-Acetyl-L-glutamate 5-phosphate (R02649, EC 2.7.2.8). Catalysed by acetylglutamate kinase: BJN34_00960.
3. N-Acetyl-L-glutamate 5-phosphate => N-Acetyl-L-glutamate 5-semialdehyde. N-Acetyl-L-glutamate 5-semialdehyde + Orthophosphate + NADP+ <=> N-Acetyl-L-glutamate 5-phosphate + NADPH + H+ (R03443, EC 1.2.1.38). Catalysed by N-acetyl-gamma-glutamyl-phosphate reductase: BJN34_01010, BJN34_30995.
4. N-Acetyl-L-glutamate 5-semialdehyde => N-Acetylornithine. N-Acetylornithine + 2-Oxoglutarate <=> N-Acetyl-L-glutamate 5-semialdehyde + L-Glutamate (R02283, EC 2.6.1.11). Catalysed by acetylornithine/N-succinyldiaminopimelate aminotransferase: BJN34_16165.
5. N-Acetylornithine => L-Ornithine. N-Acetylornithine + H2O <=> Acetate + L-Ornithine (R00669, EC 3.5.1.16). Catalysed by acetylornithine deacetylase: BJN34_07365. Alternatively: N-Acetylornithine + L-Glutamate <=> L-Ornithine + N-Acetyl-L-glutamate (R02282, EC 2.3.1.35). Catalysed by glutamate N-acetyltransferase / amino-acid N-acetyltransferase: BJN34_17490.

Glycolysis, core module involving three-carbon compounds (module M00002, complete in this genome):
1. Glycerone phosphate <=> D-Glyceraldehyde 3-phosphate. D-Glyceraldehyde 3-phosphate <=> Glycerone phosphate (R01015, EC 5.3.1.1). Catalysed by triosephosphate isomerase (TIM): BJN34_05560.
2. D-Glyceraldehyde 3-phosphate <=> 3-Phospho-D-glyceroyl phosphate. D-Glyceraldehyde 3-phosphate + Orthophosphate + NAD+ <=> 3-Phospho-D-glyceroyl phosphate + NADH + H+ (R01061, EC 1.2.1.12). Catalysed by glyceraldehyde 3-phosphate dehydrogenase (phosphorylating): BJN34_16770, BJN34_31380.
3. 3-Phospho-D-glyceroyl phosphate <=> 3-Phospho-D-glycerate. ATP + 3-Phospho-D-glycerate <=> ADP + 3-Phospho-D-glyceroyl phosphate (R01512, EC 2.7.2.3). Catalysed by phosphoglycerate kinase: BJN34_03415, BJN34_31375.
4. 3-Phospho-D-glycerate <=> 2-Phospho-D-glycerate. 2-Phospho-D-glycerate <=> 3-Phospho-D-glycerate (R01518, EC 5.4.2.11). Catalysed by 2,3-bisphosphoglycerate-dependent phosphoglycerate mutase: gpmA (BJN34_02125); 2,3-bisphosphoglycerate-dependent phosphoglycerate mutase: BJN34_03045.
5. 2-Phospho-D-glycerate <=> Phosphoenolpyruvate. 2-Phospho-D-glycerate <=> Phosphoenolpyruvate + H2O (R00658, EC 4.2.1.11). Catalysed by enolase 1/2/3: BJN34_06260, BJN34_10905.
6. Phosphoenolpyruvate => Pyruvate. ATP + Pyruvate <=> ADP + Phosphoenolpyruvate (R00200, EC 2.7.1.40). Catalysed by pyruvate kinase: BJN34_03420, BJN34_10910, BJN34_19245, BJN34_31365.

Threonine biosynthesis, aspartate => homoserine => threonine (module M00018, complete in this genome):
1. L-Aspartate => 4-Phospho-L-aspartate. Reaction R00480 (BJN34_06425), as in step 1 of module M00016.
2. 4-Phospho-L-aspartate => L-Aspartate 4-semialdehyde. Reaction R02291 (BJN34_14025), as in step 2 of module M00016.
3. L-Aspartate 4-semialdehyde => L-Homoserine. L-Homoserine + NAD+ <=> L-Aspartate 4-semialdehyde + NADH + H+ (R01773, EC 1.1.1.3). Catalysed by homoserine dehydrogenase: BJN34_11560. Alternatively: L-Homoserine + NADP+ <=> L-Aspartate 4-semialdehyde + NADPH + H+ (R01775, EC 1.1.1.3). Catalysed by homoserine dehydrogenase: BJN34_11560.
4. L-Homoserine => O-Phospho-L-homoserine. ATP + L-Homoserine <=> ADP + O-Phospho-L-homoserine (R01771, EC 2.7.1.39). Catalysed by homoserine kinase type II: BJN34_14780.
5. O-Phospho-L-homoserine => L-Threonine. O-Phospho-L-homoserine + H2O <=> L-Threonine + Orthophosphate (R01466, EC 4.2.3.1). Catalysed by threonine synthase: BJN34_11555.

Pentose phosphate pathway, non-oxidative phase, fructose-6P => ribose-5P (module M00007, complete in this genome):
1. D-Fructose 6-phosphate + D-Glyceraldehyde 3-phosphate <=> D-Erythrose 4-phosphate + D-Xylulose 5-phosphate (R01067, EC 2.2.1.1). Catalysed by transketolase: BJN34_16775, BJN34_31390.
2. D-Erythrose 4-phosphate + D-Fructose 6-phosphate <=> Sedoheptulose 7-phosphate + D-Glyceraldehyde 3-phosphate. Sedoheptulose 7-phosphate + D-Glyceraldehyde 3-phosphate <=> D-Erythrose 4-phosphate + D-Fructose 6-phosphate (R08575, EC 2.2.1.2). Catalysed by transaldolase: BJN34_11960.
3. Sedoheptulose 7-phosphate + D-Glyceraldehyde 3-phosphate <=> D-Ribose 5-phosphate + D-Xylulose 5-phosphate (R01641, EC 2.2.1.1). Catalysed by transketolase: BJN34_16775, BJN34_31390.
4. D-Xylulose 5-phosphate <=> D-Ribulose 5-phosphate. D-Ribulose 5-phosphate <=> D-Xylulose 5-phosphate (R01529, EC 5.1.3.1). Catalysed by ribulose-phosphate 3-epimerase: BJN34_17760, BJN34_31405.
5. D-Ribulose 5-phosphate <=> D-Ribose 5-phosphate. D-Ribose 5-phosphate <=> D-Ribulose 5-phosphate (R01056, EC 5.3.1.6). Catalysed by ribose 5-phosphate isomerase A: BJN34_11950.

Citrate cycle, first carbon oxidation, oxaloacetate => 2-oxoglutarate (module M00010, complete in this genome):
1. Oxaloacetate + Acetyl-CoA => Citrate. Citrate + CoA <=> Acetyl-CoA + H2O + Oxaloacetate (R00351, EC 2.3.3.1, 2.3.3.5). Catalysed by citrate synthase: BJN34_09020, BJN34_14075, BJN34_26675, BJN34_30330, BJN34_30365, BJN34_32825; 2-methylcitrate synthase: BJN34_10085, BJN34_14120.
2. Citrate => Isocitrate. Citrate <=> cis-Aconitate + H2O (R01325, EC 4.2.1.3). Catalysed by aconitate hydratase 2 / 2-methylisocitrate dehydratase: BJN34_24460; aconitate hydratase A / 2-methylisocitrate dehydratase: BJN34_14130. Then: Isocitrate <=> cis-Aconitate + H2O (R01900, EC 4.2.1.3). Catalysed by aconitate hydratase 2 / 2-methylisocitrate dehydratase: BJN34_24460; aconitate hydratase A / 2-methylisocitrate dehydratase: BJN34_14130. Alternatively: Citrate <=> Isocitrate (R01324, EC 4.2.1.3). Catalysed by aconitate hydratase 2 / 2-methylisocitrate dehydratase: BJN34_24460; aconitate hydratase A / 2-methylisocitrate dehydratase: BJN34_14130.
3. Isocitrate => 2-Oxoglutarate. Isocitrate + NADP+ <=> Oxalosuccinate + NADPH + H+ (R01899, EC 1.1.1.42). Catalysed by isocitrate dehydrogenase: BJN34_16330, BJN34_32180. Then: Oxalosuccinate <=> 2-Oxoglutarate + CO2 (R00268, EC 1.1.1.42). Catalysed by isocitrate dehydrogenase: BJN34_16330, BJN34_32180. Alternatively: Isocitrate + NADP+ <=> 2-Oxoglutarate + CO2 + NADPH + H+ (R00267, EC 1.1.1.42). Catalysed by isocitrate dehydrogenase: BJN34_16330, BJN34_32180. Alternatively: Isocitrate + NAD+ <=> 2-Oxoglutarate + CO2 + NADH + H+ (R00709, EC 1.1.1.41). Catalysed by isocitrate dehydrogenase (NAD+): BJN34_26305.

Serine biosynthesis, glycerate-3P => serine (module M00020, complete in this genome):
1. 3-Phospho-D-glycerate <=> 3-Phosphonooxypyruvate. 3-Phospho-D-glycerate + NAD+ <=> 3-Phosphonooxypyruvate + NADH + H+ (R01513, EC 1.1.1.95). Catalysed by D-3-phosphoglycerate dehydrogenase / 2-oxoglutarate reductase: BJN34_19800, BJN34_25220.
2. 3-Phosphonooxypyruvate <=> O-Phospho-L-serine. O-Phospho-L-serine + 2-Oxoglutarate <=> 3-Phosphonooxypyruvate + L-Glutamate (R04173, EC 2.6.1.52). Catalysed by phosphoserine aminotransferase: BJN34_04460.
3. O-Phospho-L-serine => L-Serine. O-Phospho-L-serine + H2O <=> L-Serine + Orthophosphate (R00582, EC 3.1.3.3). Catalysed by phosphoserine phosphatase: BJN34_07355.

Phenylalanine biosynthesis, chorismate => phenylpyruvate => phenylalanine (module M00024, complete in this genome):
1. Chorismate <=> Prephenate (R01715, EC 5.4.99.5). Catalysed by chorismate mutase / prephenate dehydratase: BJN34_04465.
2. Prephenate => Phenylpyruvate. Prephenate <=> Phenylpyruvate + H2O + CO2 (R01373, EC 4.2.1.51). Catalysed by chorismate mutase / prephenate dehydratase: BJN34_04465.
3. Phenylpyruvate => L-Phenylalanine. L-Phenylalanine + 2-Oxoglutarate <=> Phenylpyruvate + L-Glutamate (R00694, EC 2.6.1.1, 2.6.1.57, 2.6.1.9). Catalysed by aspartate aminotransferase: BJN34_25635; histidinol-phosphate aminotransferase: BJN34_04470, BJN34_18300; aromatic-amino-acid transaminase: BJN34_06075, BJN34_27065.

Tyrosine biosynthesis, chorismate => HPP => tyrosine (module M00025, complete in this genome):
1. Chorismate => Prephenate. Reaction R01715 (BJN34_04465), as in step 1 of module M00024.
2. Prephenate => 3-(4-Hydroxyphenyl)pyruvate. Prephenate + NAD+ <=> 3-(4-Hydroxyphenyl)pyruvate + CO2 + NADH + H+ (R01728, EC 1.3.1.12). Catalysed by prephenate dehydrogenase: BJN34_04475.
3. 3-(4-Hydroxyphenyl)pyruvate => L-Tyrosine. L-Tyrosine + 2-Oxoglutarate <=> 3-(4-Hydroxyphenyl)pyruvate + L-Glutamate (R00734, EC 2.6.1.1, 2.6.1.57, 2.6.1.9). Catalysed by aspartate aminotransferase: BJN34_25635; histidinol-phosphate aminotransferase: BJN34_04470, BJN34_18300; aromatic-amino-acid transaminase: BJN34_06075, BJN34_27065.

Proline biosynthesis, glutamate => proline (module M00015, complete in this genome):
1. L-Glutamate => L-Glutamyl 5-phosphate. ATP + L-Glutamate <=> ADP + L-Glutamyl 5-phosphate (R00239, EC 2.7.2.11). Catalysed by glutamate 5-kinase: BJN34_17330.
2. L-Glutamyl 5-phosphate => L-Glutamate 5-semialdehyde. L-Glutamate 5-semialdehyde + Orthophosphate + NADP+ <=> L-Glutamyl 5-phosphate + NADPH + H+ (R03313, EC 1.2.1.41). Catalysed by glutamate-5-semialdehyde dehydrogenase: BJN34_16730.
3. L-Glutamate 5-semialdehyde => (S)-1-Pyrroline-5-carboxylate. L-Glutamate 5-semialdehyde <=> (S)-1-Pyrroline-5-carboxylate + H2O (R03314). Non-enzymatic.
4. (S)-1-Pyrroline-5-carboxylate => L-Proline. L-Proline + NADP+ <=> (S)-1-Pyrroline-5-carboxylate + NADPH + H+ (R01251, EC 1.5.1.2). Catalysed by pyrroline-5-carboxylate reductase: BJN34_16580.

Arginine biosynthesis, ornithine => arginine (module M00844, complete in this genome):
1. Carbamoyl phosphate + L-Ornithine => L-Citrulline. Carbamoyl phosphate + L-Ornithine <=> Orthophosphate + L-Citrulline (R01398, EC 2.1.3.3). Catalysed by ornithine carbamoyltransferase: BJN34_16365.
2. L-Citrulline + L-Aspartate => N-(L-Arginino)succinate. ATP + L-Citrulline + L-Aspartate <=> AMP + Diphosphate + N-(L-Arginino)succinate (R01954, EC 6.3.4.5). Catalysed by argininosuccinate synthase: BJN34_34950.
3. N-(L-Arginino)succinate => L-Arginine + Fumarate. N-(L-Arginino)succinate <=> Fumarate + L-Arginine (R01086, EC 4.3.2.1). Catalysed by argininosuccinate lyase: BJN34_15655.

Cysteine biosynthesis, serine => cysteine (module M00021, complete in this genome):
1. L-Serine => O-Acetyl-L-serine. L-Serine + Acetyl-CoA <=> O-Acetyl-L-serine + CoA (R00586, EC 2.3.1.30). Catalysed by serine O-acetyltransferase: BJN34_06380.
2. O-Acetyl-L-serine + Hydrogen sulfide => L-Cysteine. O-Acetyl-L-serine + Hydrogen sulfide <=> L-Cysteine + Acetate (R00897, EC 2.5.1.47). Catalysed by cysteine synthase: BJN34_10070, BJN34_34205.

Methionine biosynthesis, aspartate => homoserine => methionine (module M00017, partly present):
1. L-Aspartate => 4-Phospho-L-aspartate. Reaction R00480 (BJN34_06425), as in step 1 of module M00016.
2. 4-Phospho-L-aspartate => L-Aspartate 4-semialdehyde. Reaction R02291 (BJN34_14025), as in step 2 of module M00016.
3. L-Aspartate 4-semialdehyde => L-Homoserine. Reaction R01773 (BJN34_11560), as in step 3 of module M00018. Alternatively: Reaction R01775 (BJN34_11560), as in step 3 of module M00018.
4. L-Homoserine => O-Succinyl-L-homoserine. Succinyl-CoA + L-Homoserine <=> CoA + O-Succinyl-L-homoserine (R01777, EC 2.3.1.46). Catalysed by homoserine O-acetyltransferase/O-succinyltransferase: BJN34_00975.
5. O-Succinyl-L-homoserine => L-Cystathionine. Reaction R03260. No gene is listed for this step.
6. From the product of step 3: L-Homoserine => O-Phospho-L-homoserine. Reaction R01771 (BJN34_14780), as in step 4 of module M00018.
7. O-Phospho-L-homoserine => L-Cystathionine. Reaction R13363. No gene is listed for this step.
8. L-Cystathionine => L-Homocysteine. L-Cystathionine + H2O <=> L-Homocysteine + Ammonia + Pyruvate (R01286, EC 4.4.1.13). Catalysed by cysteine-S-conjugate beta-lyase: BJN34_07345, BJN34_22260, BJN34_22270.
9. L-Homocysteine => L-Methionine. 5-Methyltetrahydrofolate + L-Homocysteine <=> Tetrahydrofolate + L-Methionine (R00946, EC 2.1.1.13). Catalysed by 5-methyltetrahydrofolate--homocysteine methyltransferase: BJN34_00665, BJN34_00670. Alternatively: 5-Methyltetrahydropteroyltri-L-glutamate + L-Homocysteine <=> Tetrahydropteroyltri-L-glutamate + L-Methionine (R04405, EC 2.1.1.14). Catalysed by 5-methyltetrahydropteroyltriglutamate--homocysteine methyltransferase: BJN34_29730.

Isoleucine biosynthesis, pyruvate => 2-oxobutanoate (module M00535, partly present):
1. Pyruvate => (R)-2-Methylmalate. Reaction R07399. No gene is listed for this step.
2. (R)-2-Methylmalate => 2-Methylmaleate. (R)-2-Methylmalate <=> 2-Methylmaleate + H2O (R03896, EC 4.2.1.35). Catalysed by 3-isopropylmalate/(R)-2-methylmalate dehydratase large subunit: BJN34_14045, BJN34_20325, BJN34_23355, BJN34_26705, BJN34_30375, BJN34_33795; 3-isopropylmalate/(R)-2-methylmalate dehydratase small subunit: BJN34_14035, BJN34_20320, BJN34_23350, BJN34_26710, BJN34_30380, BJN34_33800.
3. 2-Methylmaleate => D-erythro-3-Methylmalate. 2-Methylmaleate + H2O <=> D-erythro-3-Methylmalate (R03898, EC 4.2.1.35). Catalysed by 3-isopropylmalate/(R)-2-methylmalate dehydratase large subunit: BJN34_14045, BJN34_20325, BJN34_23355, BJN34_26705, BJN34_30375, BJN34_33795; 3-isopropylmalate/(R)-2-methylmalate dehydratase small subunit: BJN34_14035, BJN34_20320, BJN34_23350, BJN34_26710, BJN34_30380, BJN34_33800.
4. D-erythro-3-Methylmalate => 2-Oxobutanoate. 2-Oxobutanoate + CO2 + NADH + H+ <=> D-erythro-3-Methylmalate + NAD+ (R00994, EC 1.1.1.85). Catalysed by 3-isopropylmalate dehydrogenase: BJN34_14030.

Further reactions:
N-Acetyl-L-citrulline => L-Citrulline. N-Acetyl-L-citrulline + H2O <=> Acetate + L-Citrulline (R09107, EC 3.5.1.16). Catalysed by acetylornithine deacetylase: BJN34_07365.
L-Threonine => 2-Oxobutanoate. L-Threonine <=> 2-Oxobutanoate + Ammonia (R00996, EC 4.3.1.19). Catalysed by threonine dehydratase: BJN34_02650.
L-Methionine => S-Adenosyl-L-methionine. Orthophosphate + Diphosphate + S-Adenosyl-L-methionine <=> ATP + L-Methionine + H2O (R00177, EC 2.5.1.6). Catalysed by S-adenosylmethionine synthetase: BJN34_01060.
S-Adenosyl-L-homocysteine => S-Ribosyl-L-homocysteine. S-Adenosyl-L-homocysteine + H2O <=> S-Ribosyl-L-homocysteine + Adenine (R00194, EC 3.2.2.9). Catalysed by adenosylhomocysteine nucleosidase: BJN34_17870.
D-Fructose 1,6-bisphosphate <=> D-Glyceraldehyde 3-phosphate. D-Fructose 1,6-bisphosphate <=> Glycerone phosphate + D-Glyceraldehyde 3-phosphate (R01068, EC 4.1.2.13). Catalysed by fructose-bisphosphate aldolase, class I: BJN34_23030; fructose-bisphosphate aldolase, class II: BJN34_03425, BJN34_31370.
Prephenate => L-Arogenate. Oxaloacetate + L-Arogenate <=> L-Aspartate + Prephenate (R01731, EC 2.6.1.57). Catalysed by aromatic-amino-acid transaminase: BJN34_06075, BJN34_27065.
L-Arogenate => L-Phenylalanine. L-Arogenate <=> L-Phenylalanine + H2O + CO2 (R00691, EC 4.2.1.51). Catalysed by chorismate mutase / prephenate dehydratase: BJN34_04465.
D-Ribose 5-phosphate => 5-Phospho-alpha-D-ribose 1-diphosphate. ATP + D-Ribose 5-phosphate <=> AMP + 5-Phospho-alpha-D-ribose 1-diphosphate (R01049, EC 2.7.6.1). Catalysed by ribose-phosphate pyrophosphokinase: BJN34_02315.
Pyruvate => Oxaloacetate. ATP + Pyruvate + HCO3- <=> ADP + Orthophosphate + Oxaloacetate (R00344, EC 6.4.1.1). Catalysed by pyruvate carboxylase: BJN34_06470.
3-Methyl-2-oxobutanoic acid => alpha-Isopropylmalate. alpha-Isopropylmalate + CoA <=> Acetyl-CoA + 3-Methyl-2-oxobutanoic acid + H2O (R01213, EC 2.3.3.13). Catalysed by 2-isopropylmalate synthase: BJN34_05530, BJN34_20420.
alpha-Isopropylmalate => (2R,3S)-3-Isopropylmalate. (2R,3S)-3-Isopropylmalate <=> alpha-Isopropylmalate (R10170, EC 4.2.1.33). Catalysed by 3-isopropylmalate/(R)-2-methylmalate dehydratase large subunit: BJN34_14045, BJN34_20325, BJN34_23355, BJN34_26705, BJN34_30375, BJN34_33795; 3-isopropylmalate/(R)-2-methylmalate dehydratase small subunit: BJN34_14035, BJN34_20320, BJN34_23350, BJN34_26710, BJN34_30380, BJN34_33800.
(2R,3S)-3-Isopropylmalate => 4-Methyl-2-oxopentanoate. (2R,3S)-3-Isopropylmalate + NAD+ <=> 4-Methyl-2-oxopentanoate + CO2 + NADH + H+ (R10052, EC 1.1.1.85). Catalysed by 3-isopropylmalate dehydrogenase: BJN34_14030.
L-Aspartate <=> Oxaloacetate. L-Aspartate + 2-Oxoglutarate <=> Oxaloacetate + L-Glutamate (R00355, EC 2.6.1.1). Catalysed by aspartate aminotransferase: BJN34_25635.
L-Aspartate => L-Alanine. L-Aspartate <=> L-Alanine + CO2 (R00397, EC 4.1.1.12). Catalysed by aspartate 4-decarboxylase: BJN34_16100.
L-Glutamate => L-Glutamine. ATP + L-Glutamate + Ammonia <=> ADP + Orthophosphate + L-Glutamine (R00253, EC 6.3.1.2). Catalysed by glutamine synthetase: BJN34_09615, BJN34_26805, BJN34_33440.
L-Glutamine => L-Glutamate. 2 L-Glutamate + NADP+ <=> L-Glutamine + 2-Oxoglutarate + NADPH + H+ (R00114, EC 1.4.1.13). Catalysed by glutamate synthase (NADPH) large chain: BJN34_18380; glutamate synthase (NADPH) small chain: gltD (BJN34_18375).
L-Threonine <=> Glycine. L-Threonine <=> Glycine + Acetaldehyde (R00751, EC 4.1.2.48). Catalysed by threonine aldolase: BJN34_14870.
Glycine <=> L-Serine. 5,10-Methylenetetrahydrofolate + Glycine + H2O <=> Tetrahydrofolate + L-Serine (R00945, EC 2.1.2.1). Catalysed by glycine hydroxymethyltransferase: glyA (BJN34_15255).
L-Serine => Pyruvate. L-Serine <=> Pyruvate + Ammonia (R00220, EC 4.3.1.17, 4.3.1.19). Catalysed by L-serine dehydratase: BJN34_19335; threonine dehydratase: BJN34_02650.
L-Ornithine => L-Proline. L-Ornithine <=> L-Proline + Ammonia (R00671, EC 4.3.1.12). Catalysed by ornithine cyclodeaminase: BJN34_03865.
2-Oxoglutarate <=> L-Glutamate. L-Alanine + 2-Oxoglutarate <=> Pyruvate + L-Glutamate (R00258, EC 2.6.1.2). Catalysed by alanine-synthesizing transaminase: BJN34_11565.
(S)-1-Pyrroline-5-carboxylate => L-Proline. L-Proline + NAD+ <=> (S)-1-Pyrroline-5-carboxylate + NADH + H+ (R01248, EC 1.5.1.2). Catalysed by pyrroline-5-carboxylate reductase: BJN34_16580.
O-Phospho-L-serine => L-Cysteine. O-Phospho-L-serine + Hydrogen sulfide <=> L-Cysteine + Orthophosphate (R07274, EC 2.5.1.47). Catalysed by cysteine synthase: BJN34_10070, BJN34_34205.
L-Phenylalanine => L-Tyrosine. Tetrahydrobiopterin + L-Phenylalanine + Oxygen <=> Dihydrobiopterin + L-Tyrosine + H2O (R01795, EC 1.14.16.1). Catalysed by phenylalanine-4-hydroxylase: BJN34_19625.
O-Acetyl-L-serine => S-Sulfo-L-cysteine. O-Acetyl-L-serine + Thiosulfate <=> S-Sulfo-L-cysteine + Acetate (R03132, EC 2.5.1.144). Catalysed by S-sulfo-L-cysteine synthase (O-acetyl-L-serine-dependent): BJN34_04540.
L-Histidinol => L-Histidine. L-Histidinol + 2 NAD+ + H2O <=> L-Histidine + 2 NADH + 2 H+ (R01158, EC 1.1.1.23). Catalysed by histidinol dehydrogenase: BJN34_18305.
L-Leucine <=> 4-Methyl-2-oxopentanoate. L-Leucine + 2-Oxoglutarate <=> 4-Methyl-2-oxopentanoate + L-Glutamate (R01090, EC 2.6.1.42). Catalysed by branched-chain amino acid aminotransferase: BJN34_03390, BJN34_25380.

Modules complete in this genome:
Valine/isoleucine biosynthesis, pyruvate => valine / 2-oxobutanoate => isoleucine (M00019)
Serine biosynthesis, glycerate-3P => serine (M00020)
Cysteine biosynthesis, serine => cysteine (M00021)
Shikimate pathway, phosphoenolpyruvate + erythrose-4P => chorismate (M00022)
Tryptophan biosynthesis, chorismate => tryptophan (M00023)
Phenylalanine biosynthesis, chorismate => phenylpyruvate => phenylalanine (M00024)
Tyrosine biosynthesis, chorismate => HPP => tyrosine (M00025)
Histidine biosynthesis, PRPP => histidine (M00026)
Ornithine biosynthesis, glutamate => ornithine (M00028)
Citrate cycle, first carbon oxidation, oxaloacetate => 2-oxoglutarate (M00010)
Glycolysis, core module involving three-carbon compounds (M00002)
PRPP biosynthesis, ribose-5P => PRPP (M00005)
Pentose phosphate pathway, non-oxidative phase, fructose-6P => ribose-5P (M00007)
Proline biosynthesis, glutamate => proline (M00015)
Lysine biosynthesis, succinyl-DAP pathway, aspartate => lysine (M00016)
Threonine biosynthesis, aspartate => homoserine => threonine (M00018)
Isoleucine biosynthesis, threonine => 2-oxobutanoate => isoleucine (M00570)
Leucine biosynthesis, 2-oxoisovalerate => 2-oxoisocaproate (M00432)
Arginine biosynthesis, ornithine => arginine (M00844)
